One subsystem of modelPP_Insulin (edkerk/pcSecYeastSpecies), a genome-scale metabolic model of Komagataella phaffii GS115: 5 reactions.
The model file names no subsystems; reactions are grouped by the subsystem or pathway that their identifiers have in BiGG, VMH, KEGG or MetaCyc, so a group may be only a fragment of its pathway.

reaction | equation | compartment | EC | gene rule | PMID
CO2 vacuolar transport | CO2 [cytoplasm] ⇌ CO2 [vacuole] | several | - | - | -
glucose transport, vacuolar | D-Glucose [cytoplasm] ⇌ D-Glucose [vacuole] | several | - | - | -
H2O transport, vacuolar | H2O [cytoplasm] ⇌ H2O [vacuole] | several | - | - | -
trehalose vacuolar transport via proton symport | H+ [cytoplasm] + Trehalose [cytoplasm] ⇌ Trehalose [vacuole] + H+ [vacuole] | several | - | - | -
Glycogen vacuolar 'transport' via autophagy | Glycogen [cytoplasm] → Glycogen [vacuole] | several | - | - | -

Subsystem: Transport, Vacuolar